AGORA2 Streptococcus equi subsp zooepidemicus BHS5: Purine synthesis
Organism: Streptococcus equi subsp zooepidemicus BHS5
11 reactions and 10 genes.

reaction | equation | compartment | EC | gene rule | PMID
adenylsuccinate lyase | N6-(1,2-Dicarboxyethyl)-AMP <-> AMP + Fumarate | cytosol | 4.3.2.2 | SZBHS5_RS00395 | -
adenylosuccinate lyase | (S)-2-[5-Amino-1-(5-phospho-D-ribosyl)imidazole-4-carboxamido]succinate <-> 5-Amino-1-(5-Phospho-D-ribosyl)imidazole-4-carboxamide + Fumarate | cytosol | 4.3.2.2 | SZBHS5_RS00395 | -
Phosphoribosylaminoimidazolecarboxamide Formyltransferase | 10-Formyltetrahydrofolate + 5-Amino-1-(5-Phospho-D-ribosyl)imidazole-4-carboxamide <-> 5-Formamido-1-(5-phospho-D-ribosyl)imidazole-4-carboxamide + 5,6,7,8-Tetrahydrofolate | cytosol | 2.1.2.3 | 681573.3.64_12.peg | -
IMP Cyclohydrolase | H2O + IMP <-> 5-Formamido-1-(5-phospho-D-ribosyl)imidazole-4-carboxamide | cytosol | 2.1.2.3, 3.5.4.10 | 681573.3.64_12.peg | -
Glutamine Phosphoribosyldiphosphate Amidotransferase | L-glutamine + H2O + 5-Phospho-alpha-D-ribose 1-diphosphate -> L-glutamate + Diphosphate + 5-Phospho-beta-D-ribosylamine | cytosol | 2.4.2.14 | 681573.3.61.peg | -
phosphoribosylglycinamide synthetase | ATP + Glycine + 5-Phospho-beta-D-ribosylamine -> ADP + N1-(5-Phospho-D-ribosyl)glycinamide + H+ + phosphate | cytosol | 6.3.4.13 | 681573.3.67.peg | -
phosphoribosylglycinamide formyltransferase, irreversible | 10-Formyltetrahydrofolate + N1-(5-Phospho-D-ribosyl)glycinamide -> N2-Formyl-N1-(5-phospho-D-ribosyl)glycinamide + H+ + 5,6,7,8-Tetrahydrofolate | cytosol | 2.1.2.2 | 681573.3.63_3.peg | -
Phosphoribosylformylglycinamidine Synthase | ATP + N2-Formyl-N1-(5-phospho-D-ribosyl)glycinamide + L-glutamine + H2O -> ADP + 2-(Formamido)-N1-(5-phospho-D-ribosyl)acetamidine + L-glutamate + H+ + phosphate | cytosol | 6.3.5.3 | 681573.3.60_5_6.peg or 681573.3.60_5_6.peg | -
phosphoribosylaminoimidazole synthase | ATP + 2-(Formamido)-N1-(5-phospho-D-ribosyl)acetamidine -> ADP + 5-amino-1-(5-phospho-D-ribosyl)imidazole + 2 H+ + phosphate | cytosol | 6.3.3.1 | 681573.3.62_8.peg | -
Phosphoribosylaminoimidazole carboxylase | 5-amino-1-(5-phospho-D-ribosyl)imidazole + ATP + Bicarbonate -> 5-amino-1-(5-phospho-D-ribosyl)imidazole-4-carboxylate + ADP + H+ + phosphate | cytosol | 4.1.1.21 | 681573.3.68_22.peg or 681573.3.69_15.peg | -
phosphoribosylaminoimidazolesuccinocarboxamide synthase | 5-amino-1-(5-phospho-D-ribosyl)imidazole-4-carboxylate + L-aspartate + ATP -> (S)-2-[5-Amino-1-(5-phospho-D-ribosyl)imidazole-4-carboxamido]succinate + ADP + H+ + phosphate | cytosol | 6.3.2.6 | 681573.3.59_10.peg | -